Folate metabolism in Streptococcus pneumoniae 7533 05
Subsystem of AGORA2 Streptococcus pneumoniae 7533 05, a genome-scale metabolic model of Streptococcus pneumoniae 7533 05, version 2.01. It holds 23 reactions and 17 genes.

- chorismate + L-glutamine => 4-amino-4-deoxychorismate + L-glutamate in the cytosol. 4-amino-4-deoxychorismate synthase (EC 2.6.1.85), encoded by 760872.3.1695_21.peg or 760872.3.647_22.peg. MetaNetX MNXR30623.
- 4-amino-4-deoxychorismate => 4-Aminobenzoate + H+ + Pyruvate in the cytosol. 4-aminobenzoate synthase (EC 4.1.3.38), encoded by 760872.3.647_22.peg. MetaNetX MNXR467.
- 2-Amino-4-hydroxy-6-hydroxymethyl-7,8-dihydropteridine + 4-Aminobenzoate => Dihydropteroate + H2O in the cytosol. dihydropteroate synthase (EC 2.5.1.15), encoded by CN20_RS05000. MetaNetX MNXR1587.
- ATP + Dihydropteroate + L-glutamate => ADP + 7,8-Dihydrofolate + H+ + phosphate in the cytosol. dihydrofolate synthase (EC 6.3.2.12), encoded by 760872.3.211_11_19.peg or 760872.3.308_11_19.peg. MetaNetX MNXR32670.
- 7,8-Dihydrofolate + NADP+ <=> Folate + NADPH in the cytosol. dihydrofolate reductase (EC 1.5.1.3), encoded by CN20_RS10415. MetaNetX MNXR2269.
- 7,8-Dihydrofolate + H+ + NADPH <=> NADP+ + 5,6,7,8-Tetrahydrofolate in the cytosol. Dihydrofolate Reductase (EC 1.5.1.3), encoded by 760872.3.1466_12.peg. Rhea 15012; KEGG R00939; MetaNetX MNXR97401.
- ATP + L-glutamate + 5,6,7,8-Tetrahydrofolate => ADP + H+ + phosphate + Tetrahydrofolyl-[Glu](2) in the cytosol. TetrahydrofolateL-glutamate gamma-ligase (ADP-forming) (EC 6.3.2.17), encoded by 760872.3.211_11_19.peg or 760872.3.308_11_19.peg. MetaNetX MNXR82872.
- ATP + Formate + 5,6,7,8-Tetrahydrofolate => 10-Formyltetrahydrofolate + ADP + phosphate in the cytosol. Formate-Tetrahydrofolate Ligase (EC 6.3.2.17), encoded by CN20_RS09055. MetaNetX MNXR2319.
- 10-Formyltetrahydrofolate + ATP + 4 L-glutamate => 10-formyltetrahydrofolate-[Glu](5) + ADP + 3 H2O + H+ + phosphate in the cytosol. Folylpolyglutamate Synthetase (10Fthf) (EC 6.3.2.17), encoded by (CN20_RS05005 or CN20_RS04560) and (CN20_RS05005 or CN20_RS04560). MetaNetX MNXR81305.
- H2O + 5,10-Methenyltetrahydrofolate <=> 10-Formyltetrahydrofolate + H+ in the cytosol. Methenyltetrahydrofolate Cyclohydrolase (EC 3.5.4.9), encoded by CN20_RS09055 or (CN20_RS07250 and CN20_RS07250). Rhea 23703; KEGG R01655; MetaNetX MNXR101748.
- 2-Amino-4-hydroxy-6-hydroxymethyl-7,8-dihydropteridine diphosphate + 4-Aminobenzoate => Dihydropteroate + Diphosphate in the cytosol. dihydropteroate synthase (EC 2.5.1.15), encoded by 760872.3.307.peg. MetaNetX MNXR69004.
- meso-2,6-Diaminoheptanedioate + H2O + NADP+ <=> H+ + L-2-Amino-6-oxopimelate + NADPH + Ammonium in the cytosol. Meso-diaminopimelate D-dehydrogenase (EC 1.4.1.16), encoded by 760872.3.1892.peg. MetaNetX MNXR93769.
- 7,8-dihydroneopterin 3-triphosphate(4-) + H2O => Dihydroneopterin monophosphate + H+ + Diphosphate in the cytosol. Dihydroneopterin triphosphate pyrophosphatase (EC 3.6.1.-), no gene assigned. MetaNetX MNXR1717.
- Dihydroneopterin monophosphate + H2O => Dihydroneopterin + phosphate in the cytosol. Dihydroneopterin monophosphate dephosphorylase (EC 3.6.1.-), no gene assigned. MetaNetX MNXR1716.
- Dihydroneopterin => 2-Amino-4-hydroxy-6-hydroxymethyl-7,8-dihydropteridine + glycolaldehyde in the cytosol. dihydroneopterin aldolase (EC 4.1.2.25), encoded by 760872.3.310_7.peg. MetaNetX MNXR1567.
- 2-Amino-4-hydroxy-6-hydroxymethyl-7,8-dihydropteridine + ATP => 2-Amino-4-hydroxy-6-hydroxymethyl-7,8-dihydropteridine diphosphate + AMP + H+ in the cytosol. 2-amino-4-hydroxy-6-hydroxymethyldihydropteridine diphosphokinase (EC 2.7.6.3), encoded by 760872.3.310_7.peg. MetaNetX MNXR55638.
- 5-formyltetrahydrofolate(2-) + ATP => ADP + 5,10-Methenyltetrahydrofolate + phosphate in the cytosol. 5-Formethyltetrahydrofolate Cyclo-Ligase (EC 6.3.3.2), encoded by CN20_RS13135. Rhea 10491; KEGG R02301; MetaNetX MNXR99668.
- 5,10-Methylenetetrahydrofolate + NADP+ <=> 5,10-Methenyltetrahydrofolate + NADPH in the cytosol. Methylenetetrahydrofolate Dehydrogenase (NADP) (EC 1.5.1.5), encoded by CN20_RS07250 and CN20_RS07250. Rhea 22815; KEGG R01220; MetaNetX MNXR101749.
- 5-Methyltetrahydrofolate + NADP+ <=> 2 H+ + 5,10-Methylenetetrahydrofolate + NADPH in the cytosol. methylenetetrahydrofolate reductase NADPH2 (EC 1.5.1.20), encoded by CN20_RS06210. MetaNetX MNXR3645.
- GTP + H2O => Formamidopyrimidine nucleoside triphosphate in the cytosol. GTP 7, 8-8, 9-Dihydrolase (EC 3.5.4.16), encoded by CN20_RS05010. MetaNetX MNXR2834.
- Formamidopyrimidine nucleoside triphosphate + H2O => 2,5-Diaminopyrimidine nucleoside triphosphate + Formate + H+ in the cytosol. Formamidopyrimidine Nucleoside Triphosphate 7, 8-8, 9-Dihydrolase (EC 3.5.4.16), encoded by CN20_RS05010. MetaNetX MNXR85297.
- 2,5-Diaminopyrimidine nucleoside triphosphate => 2,5-Diamino-6-(5-triphosphoryl-3,4-trihydroxy-2-oxopentyl)- amino-4-oxopyrimidine in the cytosol. GTP 7, 8-8, 9-Dihydrolase (EC 3.5.4.16), encoded by CN20_RS05010. MetaNetX MNXR74388.
- 7,8-dihydroneopterin 3-triphosphate(4-) + H2O => 2,5-Diamino-6-(5-triphosphoryl-3,4-trihydroxy-2-oxopentyl)- amino-4-oxopyrimidine in the cytosol. 2-Amino-4-Hydroxy-6- (Erythro-1, 2, 3-Trihydroxypropyl) Dihydropteridine Triphosphate 7, 8-8, 9-Dihydrolase (EC 3.5.4.16), encoded by CN20_RS05010. MetaNetX MNXR74304.

Genes: 760872.3.647_22.peg, 760872.3.1695_21.peg, 760872.3.1892.peg, CN20_RS10415, 760872.3.1466_12.peg, 760872.3.211_11_19.peg, 760872.3.308_11_19.peg, 760872.3.310_7.peg, CN20_RS05000, 760872.3.307.peg, CN20_RS05005, CN20_RS04560, CN20_RS13135, CN20_RS09055, CN20_RS06210, CN20_RS07250, CN20_RS05010